Phospholipid Biosynthesis CL(10:0/20:0/20:0/20:1(11Z)) (PW757373)

Organism: Escherichia coli
Category: Metabolic

Description
Phospholipids are membrane components in E. coli. The major phospholipids of E. coli are phosphatidylethanolamine, phosphatidylglycerol and cardiolipin. All phospholipids contain sn-glycerol-3-phosphate esterified with fatty acids at the sn-1 and sn-2 positions. The reaction starts from a glycerone phosphate (dihydroxyacetone phosphate) produced in glycolysis. The glycerone phosphate is transformed to a sn-glycerol 3-phosphate (glycerol 3 phosphate) by NADPH driven glycerol-3-phosphate dehydrogenase. Sn-glycerol 3-phosphate is transformed to a 1-acyl-sn-glycerol 3-phosphate(1-oleyl-2-lyso-phosphatidate , 1-palmitoylglycerol 3-phosphate , 1-stearoyl-sn-glycerol 3-phosphate). This can be achieve by a sn-glycerol-3-phosphate 1-0-acyltransferase that interacts either with a long-chain acyl-CoA or with an acyl-[acp]. The 1-acyl-sn-glycerol 3-phosphate is transformed into a 1,2-diacyl-sn-glycerol 3-phosphate through a 1-acylglycerol-3-phosphate O-acyltransferase. This compound is then converted into a CPD-diacylglycerol through a CTP (phosphatidate cytididyltransferase. CPD-diacylglycerol can be transformed either to a L-1-phosphatidylserine or a L-1-phosphatidylglycerol-phosphate through a phosphatidylserine synthase or a phosphatidylglycerophosphate synthase respectively. The L-1-phosphatidylserine transforms into L-1-phosphatidylethanolamine through a phosphatidylserine decarboxylase, o the other hand L-1-phosphatidylglycerol-phosphate gets transformed into a L-1-phosphatidyl-glycerol through a phosphatidylglycerophosphatase. These 2 products combines produce a cardiolipin and a ethanolamine. The L-1 phosphatidyl-glycerol can also interact with cardiolipin synthase resulting in a glycerol and a cardiolipin.

Reactions among these elements
1. Dihydroxyacetone phosphate + Hydrogen Ion + NADPH => NADP + Glycerol 3-phosphate; catalysed by glycerol-3-phosphate dehydrogenase (aerobic) (gpsA)
2. CDP-DG(10:0/20:0) + Glycerol 3-phosphate => PGP(10:0/20:0) + Hydrogen Ion + Cytidine monophosphate; catalysed by CDP-diacylglycerol--glycerol-3-phosphate 3-phosphatidyltransferase
3. Decanoyl-CoA + Glycerol 3-phosphate => Coenzyme A + LysoPA(10:0/0:0); catalysed by Glycerol-3-phosphate acyltransferase, glycerol-3-phosphate acyltransferase (plsB)

Proteins
Glycerol-3-phosphate dehydrogenase [NAD(P)+] (gpsA, P0A6S7); Glycerol-3-phosphate acyltransferase (plsB, P0A7A7); 1-acyl-sn-glycerol-3-phosphate acyltransferase (plsC, P26647); Phosphatidate cytidylyltransferase (cdsA, P0ABG1); CDP-diacylglycerol--serine O-phosphatidyltransferase (pssA, P23830); Phosphatidylserine decarboxylase proenzyme (psd, P0A8K1); CDP-diacylglycerol--glycerol-3-phosphate 3-phosphatidyltransferase (pgsA, P0ABF8); Phosphatidylglycerophosphatase B (pgpB, P0A924); Phosphatidylglycerophosphatase A (pgpA, P18200); Cardiolipin synthase C (clsC, P75919)

Metabolites
Carbon dioxide; CDP-DG(10:0/20:0); Coenzyme A; Cytidine monophosphate; Cytidine triphosphate; Decanoyl-CoA; DG(10:0/20:0/0:0); Dihydroxyacetone phosphate; Ethanolamine; Glycerol 3-phosphate; Hydrogen Ion; L-Serine; LysoPA(10:0/0:0); NADP; NADPH; PE(10:0/20:0); PG(10:0/20:0); PGP(10:0/20:0); Phosphate; PS(10:0/20:0); Pyrophosphate; Water

References
PMID 26443744